A KEGG organism pathway
Organism: Hymenobacter psoromatis (Prokaryotes > Bacteria > Bacteroidota > Hymenobacter) (part 1 of 2)
The steps and any description are KEGG's general ones. This genome's genes are matched to them by orthology.

Reaction sequence 1:
1) D-Fructose 6-phosphate + D-Glyceraldehyde 3-phosphate <=> D-Erythrose 4-phosphate + D-Xylulose 5-phosphate (R01067, EC 2.2.1.1). Catalysed by transketolase: A0257_05025, A0257_12535, A0257_12540.
2) D-Erythrose 4-phosphate + D-Fructose 6-phosphate <=> Sedoheptulose 7-phosphate + D-Glyceraldehyde 3-phosphate. Sedoheptulose 7-phosphate + D-Glyceraldehyde 3-phosphate <=> D-Erythrose 4-phosphate + D-Fructose 6-phosphate (R08575, EC 2.2.1.2). Catalysed by transaldolase: A0257_01110, A0257_02940.
3) Sedoheptulose 7-phosphate + D-Glyceraldehyde 3-phosphate <=> D-Ribose 5-phosphate + D-Xylulose 5-phosphate (R01641, EC 2.2.1.1). Catalysed by transketolase: A0257_05025, A0257_12535, A0257_12540.
4) D-Xylulose 5-phosphate <=> D-Ribulose 5-phosphate. D-Ribulose 5-phosphate <=> D-Xylulose 5-phosphate (R01529, EC 5.1.3.1). Catalysed by ribulose-phosphate 3-epimerase: A0257_04015.
5) D-Ribulose 5-phosphate <=> D-Ribose 5-phosphate. D-Ribose 5-phosphate <=> D-Ribulose 5-phosphate (R01056, EC 5.3.1.6). Catalysed by ribose 5-phosphate isomerase A: A0257_14985.

Reaction sequence 2:
1) D-Galacturonate <=> D-Tagaturonate (R01983, EC 5.3.1.12). Catalysed by glucuronate isomerase: A0257_06970.
2) D-Tagaturonate <=> D-Altronate. D-Altronate + NAD+ <=> D-Tagaturonate + NADH + H+ (R02555, EC 1.1.1.58). Catalysed by tagaturonate reductase: A0257_06960.
3) D-Altronate <=> 2-Dehydro-3-deoxy-D-gluconate. D-Altronate <=> 2-Dehydro-3-deoxy-D-gluconate + H2O (R01540, EC 4.2.1.7). Catalysed by altronate hydrolase: A0257_06965.
4) 2-Dehydro-3-deoxy-D-gluconate <=> 2-Dehydro-3-deoxy-6-phospho-D-gluconate. ATP + 2-Dehydro-3-deoxy-D-gluconate <=> ADP + 2-Dehydro-3-deoxy-6-phospho-D-gluconate (R01541, EC 2.7.1.45). Catalysed by 2-dehydro-3-deoxygluconokinase: A0257_06975.
5) 2-Dehydro-3-deoxy-6-phospho-D-gluconate <=> Pyruvate + D-Glyceraldehyde 3-phosphate. 2-Dehydro-3-deoxy-6-phospho-D-gluconate <=> D-Glyceraldehyde 3-phosphate + Pyruvate (R05605, EC 4.1.2.14). Catalysed by 2-dehydro-3-deoxyphosphogluconate aldolase / (4S)-4-hydroxy-2-oxoglutarate aldolase: A0257_06980.

Reaction sequence 3 (genes listed for only part of it):
1) CO2 + D-Ribulose 1,5-bisphosphate <=> 3-Phospho-D-glycerate. Reaction R00024. No gene is listed for this step.
2) 3-Phospho-D-glycerate <=> 3-Phospho-D-glyceroyl phosphate. ATP + 3-Phospho-D-glycerate <=> ADP + 3-Phospho-D-glyceroyl phosphate (R01512, EC 2.7.2.3). Catalysed by phosphoglycerate kinase: pgk (A0257_21010).
3) 3-Phospho-D-glyceroyl phosphate <=> D-Glyceraldehyde 3-phosphate. D-Glyceraldehyde 3-phosphate + Orthophosphate + NAD+ <=> 3-Phospho-D-glyceroyl phosphate + NADH + H+ (R01061, EC 1.2.1.12). Catalysed by glyceraldehyde 3-phosphate dehydrogenase (phosphorylating): A0257_22310.
4) D-Glyceraldehyde 3-phosphate <=> Glycerone phosphate (R01015, EC 5.3.1.1). Catalysed by triosephosphate isomerase (TIM): A0257_08885, A0257_21890, A0257_23280.
5) D-Glyceraldehyde 3-phosphate + Glycerone phosphate <=> D-Fructose 1,6-bisphosphate. D-Fructose 1,6-bisphosphate <=> Glycerone phosphate + D-Glyceraldehyde 3-phosphate (R01068, EC 4.1.2.13). Catalysed by fructose-bisphosphate aldolase, class I: A0257_21750, A0257_23060; fructose-bisphosphate aldolase, class II: A0257_20865.
6) D-Fructose 1,6-bisphosphate <=> D-Fructose 6-phosphate. D-Fructose 1,6-bisphosphate + H2O <=> D-Fructose 6-phosphate + Orthophosphate (R00762, EC 3.1.3.11). Catalysed by fructose-1,6-bisphosphatase I: A0257_02580, A0257_06995.
7) D-Fructose 6-phosphate + D-Glyceraldehyde 3-phosphate <=> D-Erythrose 4-phosphate + D-Xylulose 5-phosphate. Reaction R01067 (A0257_05025, A0257_12535, A0257_12540), as in step 1 of reaction sequence 1.
8) D-Erythrose 4-phosphate + Glycerone phosphate <=> Sedoheptulose 1,7-bisphosphate. Sedoheptulose 1,7-bisphosphate <=> Glycerone phosphate + D-Erythrose 4-phosphate (R01829, EC 4.1.2.13). Catalysed by fructose-bisphosphate aldolase, class I: A0257_21750, A0257_23060; fructose-bisphosphate aldolase, class II: A0257_20865.
9) From the product of step 7: D-Erythrose 4-phosphate + D-Fructose 6-phosphate <=> Sedoheptulose 7-phosphate + D-Glyceraldehyde 3-phosphate. Reaction R08575 (A0257_01110, A0257_02940), as in step 2 of reaction sequence 1.
10) From the product of step 8: Sedoheptulose 1,7-bisphosphate <=> Sedoheptulose 7-phosphate. Reaction R01845. No gene is listed for this step.
11) Sedoheptulose 7-phosphate + D-Glyceraldehyde 3-phosphate <=> D-Ribose 5-phosphate + D-Xylulose 5-phosphate. Reaction R01641 (A0257_05025, A0257_12535, A0257_12540), as in step 3 of reaction sequence 1.
12) D-Ribose 5-phosphate <=> D-Ribulose 5-phosphate. Reaction R01056 (A0257_14985), as in step 5 of reaction sequence 1.
13) From the product of step 11: D-Xylulose 5-phosphate <=> D-Ribulose 5-phosphate. Reaction R01529 (A0257_04015), as in step 4 of reaction sequence 1.
14) D-Ribulose 5-phosphate <=> D-Ribulose 1,5-bisphosphate. Reaction R01523. No gene is listed for this step.

Reaction sequence 4 (genes listed for only part of it):
1) beta-D-Glucose 6-phosphate <=> D-Glucono-1,5-lactone 6-phosphate. beta-D-Glucose 6-phosphate + NADP+ <=> D-Glucono-1,5-lactone 6-phosphate + NADPH + H+ (R02736, EC 1.1.1.363, 1.1.1.49). Catalysed by glucose-6-phosphate 1-dehydrogenase: A0257_12230. Alternatively: beta-D-Glucose 6-phosphate + NAD+ <=> D-Glucono-1,5-lactone 6-phosphate + NADH + H+ (R10907, EC 1.1.1.363). Catalysed by glucose-6-phosphate 1-dehydrogenase: A0257_12230.
2) D-Glucono-1,5-lactone 6-phosphate <=> 6-Phospho-D-gluconate. D-Glucono-1,5-lactone 6-phosphate + H2O <=> 6-Phospho-D-gluconate (R02035, EC 3.1.1.31). Catalysed by 6-phosphogluconolactonase: A0257_12235; 6-phosphogluconolactonase: A0257_05020.
3) 6-Phospho-D-gluconate <=> D-Ribulose 5-phosphate. Reaction R01528 or R10221. No gene is listed for this step.
4) D-Ribulose 5-phosphate <=> D-Xylulose 5-phosphate. Reaction R01529 (A0257_04015), as in step 4 of reaction sequence 1.
5) From the product of step 3: D-Ribulose 5-phosphate <=> D-Ribose 5-phosphate. Reaction R01056 (A0257_14985), as in step 5 of reaction sequence 1.
6) D-Ribose 5-phosphate + D-Xylulose 5-phosphate <=> Sedoheptulose 7-phosphate + D-Glyceraldehyde 3-phosphate. Reaction R01641 (A0257_05025, A0257_12535, A0257_12540), as in step 3 of reaction sequence 1.
7) Sedoheptulose 7-phosphate + D-Glyceraldehyde 3-phosphate <=> D-Erythrose 4-phosphate + D-Fructose 6-phosphate. Reaction R08575 (A0257_01110, A0257_02940), as in step 2 of reaction sequence 1.
8) D-Erythrose 4-phosphate + D-Xylulose 5-phosphate <=> D-Fructose 6-phosphate + D-Glyceraldehyde 3-phosphate. Reaction R01067 (A0257_05025, A0257_12535, A0257_12540), as in step 1 of reaction sequence 1.
9) D-Fructose 6-phosphate <=> alpha-D-Glucose 6-phosphate. alpha-D-Glucose 6-phosphate <=> D-Fructose 6-phosphate (R13199, EC 5.3.1.9). Catalysed by glucose-6-phosphate isomerase: A0257_20070.
10) alpha-D-Glucose 6-phosphate <=> beta-D-Glucose 6-phosphate (R02739, EC 5.3.1.9). Catalysed by glucose-6-phosphate isomerase: A0257_20070.

Reaction sequence 5 (genes listed for only part of it):
1) Acetyl-CoA <=> Pyruvate. Reaction R01196 or R10866. No gene is listed for this step.
2) Pyruvate <=> Phosphoenolpyruvate. Reaction R00199 or R00206. No gene is listed for this step.
3) Phosphoenolpyruvate <=> Oxaloacetate. Reaction R00345. No gene is listed for this step.
* Alternative to steps 2-3: Pyruvate <=> Oxaloacetate. ATP + Pyruvate + HCO3- <=> ADP + Orthophosphate + Oxaloacetate (R00344, EC 6.4.1.1). Catalysed by pyruvate carboxylase: A0257_07355.
4) Oxaloacetate <=> (S)-Malate. (S)-Malate + NAD+ <=> Oxaloacetate + NADH + H+ (R00342, EC 1.1.1.37). Catalysed by malate dehydrogenase: A0257_02130.
5) (S)-Malate <=> Fumarate. (S)-Malate <=> Fumarate + H2O (R01082, EC 4.2.1.2). Catalysed by fumarate hydratase, class II: fumC (A0257_12700).
6) Fumarate <=> Succinate. Quinone + Succinate <=> Hydroquinone + Fumarate (R02164, EC 1.3.5.1). Catalysed by succinate dehydrogenase flavoprotein subunit: sdhA (A0257_18475); succinate dehydrogenase iron-sulfur subunit: A0257_18470.
7) Succinate <=> Succinyl-CoA. ATP + Succinate + CoA <=> ADP + Orthophosphate + Succinyl-CoA (R00405, EC 6.2.1.5). Catalysed by succinyl-CoA synthetase alpha subunit: A0257_19360; succinyl-CoA synthetase beta subunit: sucC (A0257_20895).
8) Succinyl-CoA <=> 2-Oxoglutarate. Reaction R01197. No gene is listed for this step.
9) 2-Oxoglutarate <=> Isocitrate. Isocitrate + NADP+ <=> 2-Oxoglutarate + CO2 + NADPH + H+ (R00267, EC 1.1.1.42). Catalysed by isocitrate dehydrogenase: A0257_00245, A0257_02770, A0257_18450.
10) Isocitrate <=> cis-Aconitate. Isocitrate <=> cis-Aconitate + H2O (R01900, EC 4.2.1.3). Catalysed by aconitate hydratase: A0257_00675.
11) cis-Aconitate <=> Citrate. Citrate <=> cis-Aconitate + H2O (R01325, EC 4.2.1.3). Catalysed by aconitate hydratase: A0257_00675.
12) Citrate <=> (3S)-Citryl-CoA. Reaction R01322. No gene is listed for this step.
13) (3S)-Citryl-CoA <=> Oxaloacetate + Acetyl-CoA. Reaction R00354. No gene is listed for this step.

Reaction sequence 6 (genes listed for only part of it):
1) Phenylacetic acid <=> Phenylacetyl-CoA. ATP + Phenylacetic acid + CoA <=> AMP + Diphosphate + Phenylacetyl-CoA (R02539, EC 6.2.1.30). Catalysed by phenylacetate-CoA ligase: A0257_01610.
2) Phenylacetyl-CoA <=> 2-(1,2-Epoxy-1,2-dihydrophenyl)acetyl-CoA. Phenylacetyl-CoA + Oxygen + NADPH + H+ <=> 2-(1,2-Epoxy-1,2-dihydrophenyl)acetyl-CoA + H2O + NADP+ (R09838, EC 1.14.13.149). Catalysed by ring-1,2-phenylacetyl-CoA epoxidase subunit PaaA: paaA (A0257_01595); ring-1,2-phenylacetyl-CoA epoxidase subunit PaaB: paaB (A0257_01590); ring-1,2-phenylacetyl-CoA epoxidase subunit PaaC: A0257_01585; ring-1,2-phenylacetyl-CoA epoxidase subunit PaaD: A0257_01580; ring-1,2-phenylacetyl-CoA epoxidase subunit PaaE: A0257_01605, A0257_18515.
3) 2-(1,2-Epoxy-1,2-dihydrophenyl)acetyl-CoA <=> 2-Oxepin-2(3H)-ylideneacetyl-CoA (R09837, EC 5.3.3.18). Catalysed by 2-(1,2-epoxy-1,2-dihydrophenyl)acetyl-CoA isomerase: A0257_01575.
4) 2-Oxepin-2(3H)-ylideneacetyl-CoA <=> 3-Oxo-5,6-dehydrosuberyl-CoA semialdehyde. 2-Oxepin-2(3H)-ylideneacetyl-CoA + H2O <=> 3-Oxo-5,6-dehydrosuberyl-CoA semialdehyde (R09836, EC 3.3.2.12). Catalysed by oxepin-CoA hydrolase / 3-oxo-5,6-dehydrosuberyl-CoA semialdehyde dehydrogenase: A0257_01555.
5) 3-Oxo-5,6-dehydrosuberyl-CoA semialdehyde <=> 3-Oxo-5,6-dehydrosuberyl-CoA. 3-Oxo-5,6-dehydrosuberyl-CoA semialdehyde + NADP+ + H2O <=> 3-Oxo-5,6-dehydrosuberyl-CoA + NADPH + H+ (R09820, EC 1.2.1.91). Catalysed by oxepin-CoA hydrolase / 3-oxo-5,6-dehydrosuberyl-CoA semialdehyde dehydrogenase: A0257_01555.
6) 3-Oxo-5,6-dehydrosuberyl-CoA <=> 5-Carboxy-2-pentenoyl-CoA. 3-Oxo-5,6-dehydrosuberyl-CoA + CoA <=> 5-Carboxy-2-pentenoyl-CoA + Acetyl-CoA (R09839, EC 2.3.1.223). Catalysed by 2-(1,2-epoxy-1,2-dihydrophenyl)acetyl-CoA isomerase: A0257_01575.
7) 5-Carboxy-2-pentenoyl-CoA <=> (3S)-3-Hydroxyadipyl-CoA. Reaction R06942. No gene is listed for this step.
8) (3S)-3-Hydroxyadipyl-CoA <=> 3-Oxoadipyl-CoA. (3S)-3-Hydroxyadipyl-CoA + NAD+ <=> 3-Oxoadipyl-CoA + NADH + H+ (R06941, EC 1.1.1.157). Catalysed by 3-hydroxybutyryl-CoA dehydrogenase: A0257_01270, A0257_01570.
9) 3-Oxoadipyl-CoA <=> Succinyl-CoA. Succinyl-CoA + Acetyl-CoA <=> CoA + 3-Oxoadipyl-CoA (R00829, EC 2.3.1.16, 2.3.1.174). Catalysed by acetyl-CoA acyltransferase: A0257_19065; 3-oxoadipyl-CoA thiolase: A0257_01560.

Reaction sequence 7 (genes listed for only part of it):
1) Phosphoenolpyruvate <=> (2R)-O-Phospho-3-sulfolactate. (2R)-O-Phospho-3-sulfolactate <=> Sulfite + Phosphoenolpyruvate (R07476, EC 4.4.1.19). Catalysed by phosphosulfolactate synthase: A0257_15910.
2) (2R)-O-Phospho-3-sulfolactate <=> (2R)-3-Sulfolactate. (2R)-O-Phospho-3-sulfolactate + H2O <=> (2R)-3-Sulfolactate + Orthophosphate (R05789, EC 3.1.3.71). Catalysed by 2-phosphosulfolactate phosphatase: A0257_09645.
3) (2R)-3-Sulfolactate <=> 3-Sulfopyruvate. (2R)-3-Sulfolactate + NAD+ <=> 3-Sulfopyruvate + NADH + H+ (R07136, EC 1.1.1.337, 1.1.1.37). Catalysed by malate dehydrogenase: A0257_02130; L-2-hydroxycarboxylate dehydrogenase (NAD+): A0257_10070.
4) 3-Sulfopyruvate <=> Sulfoacetaldehyde. Reaction R05774. No gene is listed for this step.
5) Sulfoacetaldehyde <=> Coenzyme M. Reaction R09153. No gene is listed for this step.

Reaction sequence 8 (genes listed for only part of it):
1) Thiosulfate <=> Tetrathionate. 2 Thiosulfate + Decylubiquinone <=> Tetrathionate + Decylubiquinol (R07177, EC 1.8.5.2). Catalysed by thiosulfate dehydrogenase (quinone) large subunit: A0257_10425. Alternatively: 2 Thiosulfate + 2 Ferricytochrome c <=> Tetrathionate + 2 Ferrocytochrome c (R00029, EC 1.8.2.2). Catalysed by thiosulfate dehydrogenase: A0257_02435.
2) Tetrathionate <=> Sulfur + Thiosulfate + Sulfate. Reaction R13400. No gene is listed for this step.

Further reactions:
* Acetyl-CoA <=> Malonyl-CoA. ATP + Acetyl-CoA + HCO3- <=> ADP + Orthophosphate + Malonyl-CoA (R00742, EC 6.4.1.2). Catalysed by acetyl-CoA carboxylase, biotin carboxylase subunit: A0257_04255, A0257_05530; acetyl-CoA carboxylase carboxyl transferase subunit alpha: A0257_04345; acetyl-CoA carboxylase carboxyl transferase subunit beta: A0257_17385; acetyl-CoA carboxylase biotin carboxyl carrier protein: A0257_05525.
* Propanoyl-CoA <=> (S)-Methylmalonyl-CoA. ATP + Propanoyl-CoA + HCO3- <=> ADP + Orthophosphate + (S)-Methylmalonyl-CoA (R01859, EC 6.4.1.3). Catalysed by propionyl-CoA carboxylase beta subunit: A0257_02240.
* (S)-Methylmalonyl-CoA <=> (R)-Methylmalonyl-CoA. (R)-Methylmalonyl-CoA <=> (S)-Methylmalonyl-CoA (R02765, EC 5.1.99.1). Catalysed by methylmalonyl-CoA/ethylmalonyl-CoA epimerase: A0257_06200.
* (R)-Methylmalonyl-CoA <=> Succinyl-CoA (R00833, EC 5.4.99.2). Catalysed by methylmalonyl-CoA mutase: A0257_03785, A0257_03790.
* (S)-3-Hydroxybutanoyl-CoA <=> Acetoacetyl-CoA. (S)-3-Hydroxybutanoyl-CoA + NAD+ <=> Acetoacetyl-CoA + NADH + H+ (R01975, EC 1.1.1.35). Catalysed by 3-hydroxyacyl-CoA dehydrogenase: A0257_19070.
* Acetoacetyl-CoA <=> Acetyl-CoA. 2 Acetyl-CoA <=> CoA + Acetoacetyl-CoA (R00238, EC 2.3.1.16, 2.3.1.9). Catalysed by acetyl-CoA C-acetyltransferase: A0257_06835; acetyl-CoA acyltransferase: A0257_19065.
* Catechol <=> 2-Hydroxymuconate semialdehyde. Catechol + Oxygen <=> 2-Hydroxymuconate semialdehyde (R00816, EC 1.13.11.2). Catalysed by catechol 2,3-dioxygenase: A0257_19705, A0257_22575.
* 4-Methylcatechol <=> 2-Hydroxy-5-methyl-cis,cis-muconic semialdehyde. 4-Methylcatechol + Oxygen <=> 2-Hydroxy-5-methyl-cis,cis-muconic semialdehyde (R05295, EC 1.13.11.2). Catalysed by catechol 2,3-dioxygenase: A0257_19705, A0257_22575.
* (2S)-Ethylmalonyl-CoA <=> (2R)-Ethylmalonyl-CoA (R09979, EC 5.1.99.1). Catalysed by methylmalonyl-CoA/ethylmalonyl-CoA epimerase: A0257_06200.
* Oxaloacetate + Acetyl-CoA <=> Citrate. Citrate + CoA <=> Acetyl-CoA + H2O + Oxaloacetate (R00351, EC 2.3.3.1). Catalysed by citrate synthase: gltA (A0257_01235).
* Isocitrate <=> Oxalosuccinate. Isocitrate + NADP+ <=> Oxalosuccinate + NADPH + H+ (R01899, EC 1.1.1.42). Catalysed by isocitrate dehydrogenase: A0257_00245, A0257_02770, A0257_18450.
* Oxalosuccinate <=> 2-Oxoglutarate. Oxalosuccinate <=> 2-Oxoglutarate + CO2 (R00268, EC 1.1.1.42). Catalysed by isocitrate dehydrogenase: A0257_00245, A0257_02770, A0257_18450.
* 2-Oxoglutarate <=> L-Glutamate. L-Glutamate + NADP+ + H2O <=> 2-Oxoglutarate + Ammonia + NADPH + H+ (R00248, EC 1.4.1.13, 1.4.1.3). Catalysed by glutamate dehydrogenase (NAD(P)+): A0257_12200; glutamate synthase (NADPH) large chain: A0257_07480; glutamate synthase (NADPH) small chain: gltD (A0257_07485).
* 5-Oxopentanoate <=> Glutarate. 5-Oxopentanoate + NAD+ + H2O <=> Glutarate + NADH + H+ (R02401, EC 1.2.1.20). Catalysed by succinate-semialdehyde dehydrogenase / glutarate-semialdehyde dehydrogenase: A0257_05390, A0257_23125.
* Glutaryl-CoA <=> Crotonoyl-CoA. Glutaryl-CoA + Electron-transferring flavoprotein <=> Crotonoyl-CoA + Reduced electron-transferring flavoprotein + CO2 (R02488, EC 1.3.8.6). Catalysed by glutaryl-CoA dehydrogenase: A0257_16620.
* L-2-Aminoadipate 6-semialdehyde <=> L-2-Aminoadipate (R13037). Catalysed by L-aminoadipate-semialdehyde dehydrogenase: A0257_17330.
* Glycine <=> L-Serine. 5,10-Methylenetetrahydrofolate + Glycine + H2O <=> Tetrahydrofolate + L-Serine (R00945, EC 2.1.2.1). Catalysed by glycine hydroxymethyltransferase: glyA (A0257_15325).
* Hydroxypyruvate <=> D-Glycerate. D-Glycerate + NAD+ <=> Hydroxypyruvate + NADH + H+ (R01388, EC 1.1.1.81). Catalysed by glyoxylate/hydroxypyruvate reductase: A0257_00805.
* 2-Phospho-D-glycerate <=> Phosphoenolpyruvate. 2-Phospho-D-glycerate <=> Phosphoenolpyruvate + H2O (R00658, EC 4.2.1.11). Catalysed by enolase 1/2/3: eno (A0257_17110).
* Coenzyme M 7-mercaptoheptanoylthreonine-phosphate heterodisulfide <=> Coenzyme B + Coenzyme M. Coenzyme M 7-mercaptoheptanoylthreonine-phosphate heterodisulfide + Dihydromethanophenazine <=> Coenzyme B + Coenzyme M + Methanophenazine (R04540, EC 1.8.98.1). Catalysed by heterodisulfide reductase subunit D: A0257_12155.
* Acetate <=> Acetyl phosphate. ATP + Acetate <=> ADP + Acetyl phosphate (R00315, EC 2.7.2.1). Catalysed by acetate kinase: A0257_21740, A0257_23050.
* Acetate <=> Acetyl-CoA. ATP + Acetate + CoA <=> AMP + Diphosphate + Acetyl-CoA (R00235, EC 6.2.1.1). Catalysed by acetyl-CoA synthetase: A0257_02425.
* 10-Formyltetrahydrofolate <=> 5,10-Methenyltetrahydrofolate. 5,10-Methenyltetrahydrofolate + H2O <=> 10-Formyltetrahydrofolate + H+ (R01655, EC 3.5.4.9). Catalysed by methylenetetrahydrofolate dehydrogenase (NADP+) / methenyltetrahydrofolate cyclohydrolase: A0257_01210.
* 5,10-Methenyltetrahydrofolate <=> 5,10-Methylenetetrahydrofolate. 5,10-Methylenetetrahydrofolate + NADP+ <=> 5,10-Methenyltetrahydrofolate + NADPH (R01220, EC 1.5.1.5). Catalysed by methylenetetrahydrofolate dehydrogenase (NADP+) / methenyltetrahydrofolate cyclohydrolase: A0257_01210.
* 5,10-Methylenetetrahydrofolate <=> 5-Methyltetrahydrofolate. 5-Methyltetrahydrofolate + NAD+ <=> 5,10-Methylenetetrahydrofolate + NADH + H+ (R07168, EC 1.5.1.54). Catalysed by methylenetetrahydrofolate reductase (NADH): A0257_11385.
* L-Aspartate <=> 4-Phospho-L-aspartate. ATP + L-Aspartate <=> ADP + 4-Phospho-L-aspartate (R00480, EC 2.7.2.4). Catalysed by aspartate kinase: A0257_19880; bifunctional aspartokinase / homoserine dehydrogenase 1: A0257_10760.
* 4-Phospho-L-aspartate <=> L-Aspartate 4-semialdehyde. L-Aspartate 4-semialdehyde + Orthophosphate + NADP+ <=> 4-Phospho-L-aspartate + NADPH + H+ (R02291, EC 1.2.1.11). Catalysed by aspartate-semialdehyde dehydrogenase: A0257_11110.
* L-Ribulose 5-phosphate <=> D-Xylulose 5-phosphate (R05850, EC 5.1.3.4). Catalysed by L-ribulose-5-phosphate 4-epimerase: araD (A0257_02915).
* 3-Oxopropanoate <=> Acetyl-CoA. 3-Oxopropanoate + CoA + NAD+ <=> Acetyl-CoA + CO2 + NADH + H+ (R00705, EC 1.2.1.18, 1.2.1.27). Catalysed by malonate-semialdehyde dehydrogenase (acetylating) / methylmalonate-semialdehyde dehydrogenase: A0257_08840.
* 3-Oxopropanoate <=> Acetyl-CoA. 3-Oxopropanoate + CoA + NADP+ <=> Acetyl-CoA + CO2 + NADPH + H+ (R00706, EC 1.2.1.18). Catalysed by malonate-semialdehyde dehydrogenase (acetylating) / methylmalonate-semialdehyde dehydrogenase: A0257_08840.
* D-Fructose 6-phosphate <=> D-Fructose 1,6-bisphosphate. ATP + D-Fructose 6-phosphate <=> ADP + D-Fructose 1,6-bisphosphate (R00756, EC 2.7.1.11). Catalysed by 6-phosphofructokinase 1: A0257_00150.
* Oxaloacetate <=> Phosphoenolpyruvate. ATP + Oxaloacetate <=> ADP + Phosphoenolpyruvate + CO2 (R00341, EC 4.1.1.49). Catalysed by phosphoenolpyruvate carboxykinase (ATP): A0257_02285.
* (S)-Malate <=> Pyruvate + CO2. (S)-Malate + NADP+ <=> Pyruvate + CO2 + NADPH + H+ (R00216, EC 1.1.1.40). Catalysed by malate dehydrogenase (oxaloacetate-decarboxylating)(NADP+): A0257_18290.
* 2-Oxo-2,3-dihydrofuran-5-acetate <=> 3-Oxoadipate. 2-Oxo-2,3-dihydrofuran-5-acetate + H2O <=> 3-Oxoadipate (R02991, EC 3.1.1.24). Catalysed by 3-oxoadipate enol-lactonase: A0257_01485.
* 3-(Methylthio)propanoate <=> 3-(Methylthio)propanoyl-CoA. ATP + 3-(Methylthio)propanoate + CoA <=> AMP + Diphosphate + 3-(Methylthio)propanoyl-CoA (R10820, EC 6.2.1.44). Catalysed by 3-(methylthio)propionyl---CoA ligase: A0257_17865.
* Thiosulfate <=> Sulfate. Thiosulfate + 5 H2O + 8 Ferricytochrome c <=> 2 Sulfate + 8 Ferrocytochrome c + 10 H+ (R10151). Catalysed by S-sulfosulfanyl-L-cysteine sulfohydrolase: A0257_02485.
* (Z)-But-2-ene-1,2,3-tricarboxylate <=> (2S,3R)-3-Hydroxybutane-1,2,3-tricarboxylate. (2S,3R)-3-Hydroxybutane-1,2,3-tricarboxylate <=> (Z)-But-2-ene-1,2,3-tricarboxylate + H2O (R04425, EC 4.2.1.99). Catalysed by aconitate hydratase A / 2-methylisocitrate dehydratase: A0257_00675.
* (S)-Malate <=> Oxaloacetate. (S)-Malate + Quinone <=> Oxaloacetate + Hydroquinone (R00361, EC 1.1.5.4). Catalysed by malate dehydrogenase (quinone): A0257_20305.
* Acetaldehyde <=> Acetate. Acetaldehyde + NAD+ + H2O <=> Acetate + NADH + H+ (R00710, EC 1.2.1.3). Catalysed by aldehyde dehydrogenase (NAD+): A0257_13680.
* Acetaldehyde <=> Acetate. Acetaldehyde + NADP+ + H2O <=> Acetate + NADPH + H+ (R00711, EC 1.2.1.-). Catalysed by aldehyde dehydrogenase: A0257_19265.
* Glycolate <=> Glyoxylate. Glycolate + NADP+ <=> Glyoxylate + NADPH + H+ (R00465, EC 1.1.1.79). Catalysed by glyoxylate/hydroxypyruvate reductase: A0257_00805.
* Fumarate + Acetoacetate <=> 4-Fumarylacetoacetate. Acetoacetate + Fumarate <=> 4-Fumarylacetoacetate + H2O (R01364, EC 3.7.1.2). Catalysed by fumarylacetoacetase: A0257_03840.
* Pyruvate <=> Phosphoenolpyruvate. ATP + Pyruvate <=> ADP + Phosphoenolpyruvate (R00200, EC 2.7.1.40). Catalysed by pyruvate kinase: A0257_08925.
* Pyruvate <=> Acetyl-CoA. Pyruvate + CoA + NAD+ <=> Acetyl-CoA + CO2 + NADH + H+ (R00209, EC 1.2.1.104). Catalysed by pyruvate dehydrogenase E1 component subunit alpha: A0257_14195; pyruvate dehydrogenase E1 component subunit beta: A0257_20020; dihydrolipoyl dehydrogenase: A0257_05805, A0257_14440; pyruvate dehydrogenase E2 component (dihydrolipoyllysine-residue acetyltransferase): A0257_00965.
* Succinate semialdehyde <=> Succinate. Succinate semialdehyde + NAD+ + H2O <=> Succinate + NADH + H+ (R00713, EC 1.2.1.16). Catalysed by succinate-semialdehyde dehydrogenase / glutarate-semialdehyde dehydrogenase: A0257_05390, A0257_23125.

This pathway is Microbial metabolism in diverse environments - Hymenobacter psoromatis.
KEGG pathway hyp01120
Class: Pathway map
